Cardiolipin Biosynthesis CL(16:1(9Z)/20:5(5Z,8Z,11Z,14Z,17Z)/14:0/18:1(9Z)) (SMP0285477)

Organism: Mus musculus
Category: Metabolite Pathway / Metabolic

Reactions among these elements:
1. Dihydroxyacetone phosphate + NADH => Glycerol 3-phosphate + NAD; catalysed by Glycerol-3-phosphate dehydrogenase [NAD(+)], cytoplasmic (Gpd1)
2. CDP-DG(16:1(9Z)/20:5(5Z,8Z,11Z,14Z,17Z)) + Glycerol 3-phosphate => PGP(16:1(9Z)/20:5(5Z,8Z,11Z,14Z,17Z)) + Cytidine monophosphate; catalysed by CDP-diacylglycerol--glycerol-3-phosphate 3-phosphatidyltransferase, mitochondrial
3. LysoPA(16:1(9Z)/0:0) + Eicosapentaenoyl-CoA => Coenzyme A + PA(16:1(9Z)/20:5(5Z,8Z,11Z,14Z,17Z)); catalysed by 1-Acyl-sn-glycerol-3-phosphate acyltransferase epsilon

Proteins:
Glycerol-3-phosphate dehydrogenase [NAD(+)], cytoplasmic (Gpd1, P13707); Glycerol-3-phosphate dehydrogenase [NAD(+)], cytoplasmic (Gpd1, Q5DTS5); 1-Acyl-sn-glycerol-3-phosphate acyltransferase epsilon (Agpat5, Q9D1E8); 1-acyl-sn-glycerol-3-phosphate acyltransferase epsilon (Agpat5, Q8CGN6); Phosphatidate cytidylyltransferase 2 (Cds2, Q99L43); Phosphatidate cytidylyltransferase 2 (Cds2, Q6NSU1); CDP-diacylglycerol--glycerol-3-phosphate 3-phosphatidyltransferase, mitochondrial (Pgs1, Q8BHF7); CDP-diacylglycerol--glycerol-3-phosphate 3-phosphatidyltransferase, mitochondrial (Pgs1, Q8R4R7); Phosphatidylglycerophosphatase and protein-tyrosine phosphatase 1 (Ptpmt1, Q66GT5); Phosphatidylglycerophosphatase and protein-tyrosine phosphatase 1 (Ptpmt1, Q9D622); Glycerol-3-phosphate acyltransferase; Cardiolipin synthase

Genes in the diagram:
Gpam, Crls1

Metabolites:
CDP-DG(14:0/18:1(9Z)); CDP-DG(16:1(9Z)/20:5(5Z,8Z,11Z,14Z,17Z)); Coenzyme A; Cytidine monophosphate; Cytidine triphosphate; Dihydroxyacetone phosphate; Eicosapentaenoyl-CoA; Glycerol 3-phosphate; Hydrogen Ion; LysoPA(16:1(9Z)/0:0); NAD; NADH; PA(16:1(9Z)/20:5(5Z,8Z,11Z,14Z,17Z)); PG(16:0/16:0); PGP(16:1(9Z)/20:5(5Z,8Z,11Z,14Z,17Z)); Phosphate; Pyrophosphate; Water

Description:
Cardiolipin (CL) is an important component of the inner mitochondrial membrane where it constitutes about 20% of the total lipid composition. It is essential for the optimal function of numerous enzymes that are involved in mitochondrial energy metabolism (Wikipedia). Cardiolipin biosynthesis occurs mainly in the mitochondria, but there also exists an alternative synthesis route for CDP-diacylglycerol that takes place in the endoplasmic reticulum. This second route may supplement this pathway. All membrane-localized enzymes are coloured dark green in the image. First, dihydroxyacetone phosphate (or glycerone phosphate) from glycolysis is used by the cytosolic enzyme glycerol-3-phosphate dehydrogenase [NAD(+)] to synthesize sn-glycerol 3-phosphate. Second, the mitochondrial outer membrane enzyme glycerol-3-phosphate acyltransferase esterifies an acyl-group to the sn-1 position of sn-glycerol 3-phosphate to form 1-acyl-sn-glycerol 3-phosphate (lysophosphatidic acid or LPA). Third, the enzyme 1-acyl-sn-glycerol-3-phosphate acyltransferase converts LPA into phosphatidic acid (PA or 1,2-diacyl-sn-glycerol 3-phosphate) by esterifying an acyl-group to the sn-2 position of the glycerol backbone. PA is then transferred to the inner mitochondrial membrane to continue cardiolipin synthesis. Fourth, magnesium-dependent phosphatidate cytidylyltransferase catalyzes the conversion of PA into CDP-diacylglycerol. Fifth, CDP-diacylglycerol--glycerol-3-phosphate 3-phosphatidyltransferase synthesizes phosphatidylglycerophosphate (PGP). Sixth, phosphatidylglycerophosphatase and protein-tyrosine phosphatase dephosphorylates PGP to form phosphatidylglycerol (PG). Last, cardiolipin synthase catalyzes the synthesis of cardiolipin by transferring a phosphatidyl group from a second CDP-diacylglycerol to PG. It requires a divalent metal cation cofactor.

References:
PMID 3027100, PMID 3755721, PMID 3015943, PMID 1721057, PMID 16682971, PMID 16141072